AGORA 1.03 Bacteroides ovatus SD CMC 3f: Alanine and aspartate metabolism
Organism: Bacteroides ovatus SD CMC 3f
10 reactions and 21 genes.

- L-alanine + H2O + NAD+ ⇌ H+ + NADH + Ammonium + pyruvate in the cytosol. Alanine dehydrogenase (EC 1.4.1.1), encoded by 702443.3.peg.4057.
- L-alanine ⇌ D-alanine in the cytosol. Alanine Racemase (EC 5.1.1.1), encoded by 702443.3.peg.1867.
- 2 D-alanine + ATP → ADP + D-Alanyl-D-alanine + H+ + phosphate in the cytosol. D-alanine--D-alanine ligase (EC 6.3.2.4), encoded by 702443.3.peg.3106.
- N(omega)-(L-Arginino)succinate ⇌ L-argininium(1+) + Fumarate in the cytosol. Argininosuccinate Lyase (EC 4.3.2.1), encoded by 702443.3.peg.3084 or 702443.3.peg.997.
- L-aspartate(1-) + ATP + L-citrulline ⇌ AMP + N(omega)-(L-Arginino)succinate + H+ + Diphosphate in the cytosol. argininosuccinate synthase, reversible, encoded by 702443.3.peg.3059.
- L-aspartate(1-) + ATP + L-glutamine + H2O → AMP + L-asparagine + L-glutamate(1-) + H+ + Diphosphate in the cytosol. Asparagine Synthase (Glutamine-Hydrolysing) (EC 6.3.5.4), encoded by 702443.3.peg.1765.
- L-asparagine + H2O → L-aspartate(1-) + Ammonium in the cytosol. L-Asparagine Amidohydrolase / Cyanoamino Acid Metabolism / Nitrogen Metabolism Ec:3.5.1.1 Ec:3.5.1.38, encoded by 702443.3.peg.1484 or 702443.3.peg.3537 or 702443.3.peg.4709.
- L-aspartate(1-) + ATP + Ammonium → AMP + L-asparagine + H+ + Diphosphate in the cytosol. asparagine synthetase (EC 6.3.1.1, 6.3.5.4), encoded by 702443.3.peg.5267.
- L-aspartate(1-) → Fumarate + Ammonium in the cytosol. L-aspartase (EC 4.3.1.1), encoded by 702443.3.peg.1485 or 702443.3.peg.3535 or 702443.3.peg.4267 or 702443.3.peg.4865.
- 2-Oxoglutarate + L-aspartate(1-) ⇌ L-glutamate(1-) + Oxaloacetate in the cytosol. Aspartate Transaminase (EC 2.6.1.1), encoded by 702443.3.peg.1473 or 702443.3.peg.1502 or 702443.3.peg.192 or 702443.3.peg.3097 or 702443.3.peg.3951 or 702443.3.peg.4450.